Cardiolipin Biosynthesis CL(15:1(9Z)/15:1(9Z)/18:0/24:0) (PW012284)

Organism: Saccharomyces cerevisiae S288C
Source: YMDB

Reactions of these enzymes among the pathway's metabolites:
1. PA(15:1(9Z)/15:1(9Z)) + Hydrogen Ion + Cytidine triphosphate => Pyrophosphate + CDP-DG(15:1(9Z)/15:1(9Z)); enzyme: Phosphatidate cytidylyltransferase (CDS1), Phosphatidate cytidylyltransferase, mitochondrial (TAM41)
2. CDP-DG(15:1(9Z)/15:1(9Z)) + Glycerol 3-phosphate => PGP(15:1(9Z)/15:1(9Z)) + Hydrogen Ion + Cytidine monophosphate; enzyme: CDP-diacylglycerol--glycerol-3-phosphate 3-phosphatidyltransferase (PGS1)
3. PGP(15:1(9Z)/15:1(9Z)) + Water => Phosphate + PG(15:1(9Z)/15:1(9Z)); enzyme: Phosphatidylglycerophosphatase GEP4, mitochondrial (GEP4)
4. PG(15:1(9Z)/15:1(9Z)) + CDP-DG(18:0/24:0) => Cytidine monophosphate + Hydrogen Ion + CL(15:1(9Z)/15:1(9Z)/18:0/24:0); enzyme: Cardiolipin synthase (CRD1)
5. CL(15:1(9Z)/15:1(9Z)/18:0/24:0) => 1-MLCL(0:0/16:0/16:0/16:0); enzyme: Cld1p (N1P9W4)
6. 2-MLCL(16:0/16:0/16:0/0:0) => CL(15:1(9Z)/15:1(9Z)/18:0/24:0); enzyme: Taz1p (N1NWI7)

Proteins:
Probable 1-acyl-sn-glycerol-3-phosphate acyltransferase (SLC1, YDL052C, P33333); Glycerol-3-phosphate O-acyltransferase 1 (GPT1, YBL011W, P32784); Glycerol-3-phosphate O-acyltransferase 2 (GPT2, YKR067W, P36148); Lysophospholipid acyltransferase (ALE1, YOR175C, Q08548); CDP-diacylglycerol--glycerol-3-phosphate 3-phosphatidyltransferase (PGS1, YCL004W, P25578); Phosphatidate cytidylyltransferase (CDS1, YBR029C, P38221); Cardiolipin synthase (CRD1, YDL142C, Q07560); Lipase 5 (TGL5, YOR081C, Q12043); Lipase 4 (TGL4, YKR089C, P36165); Phosphatidylglycerophosphatase GEP4, mitochondrial (GEP4, YHR100C, P38812); Taz1p (N1NWI7); Cld1p (N1P9W4); Mitochondrial distribution and morphology protein 35 (MDM35, YKL053C-A, O60200); Mitochondrial distribution and morphology protein 10 (MDM10, YAL010C, P18409); Maintenance of mitochondrial morphology protein 1 (MMM1, YLL006W, P41800); Mitochondrial distribution and morphology protein 34 (MDM34, YGL219C, P53083); Phosphatidate cytidylyltransferase, mitochondrial (TAM41, YGR046W, P53230); Protein UPS1, mitochondrial (UPS1, YLR193C, Q05776); Lysophosphatidic acid:oleoyl-CoA acyltransferase 1 (LOA1, YPR139C, Q06508); Mitochondrial distribution and morphology protein 12 (MDM12, YOL009C, Q92328)

Metabolites:
Coenzyme A; Glycerol 3-phosphate; Pyrophosphate; LPA(16:0/0:0); Cytidine triphosphate; Palmityl-CoA; Dihydroxyacetone phosphate; Cytidine monophosphate; NADPH; NADP; hexadec-2-enoyl-CoA; palmitoyl-CoA; hydron; water; phosphate; PA(16:0/16:1(9Z)); CL(15:1(9Z)/15:1(9Z)/18:0/24:0); 1-MLCL(0:0/16:0/16:0/16:0); 2-MLCL(16:0/16:0/16:0/0:0); CDP-DG(15:1(9Z)/15:1(9Z)); CDP-DG(18:0/24:0); PA(15:1(9Z)/15:1(9Z)); PGP(15:1(9Z)/15:1(9Z)); PG(15:1(9Z)/15:1(9Z)); Glycerone phosphate